A KEGG organism pathway
Organism: Spirosoma sp. SC4-14 (Prokaryotes > Bacteria > Bacteroidota > Spirosoma)
Projected from a reference pathway through KEGG orthologs, so not all of it need apply to this organism.
Only part of this genome's gene assignments is listed here.

Reaction sequence 1
1. Starch => D-Glucose 1-phosphate. Starch + Orthophosphate <=> Amylose + D-Glucose 1-phosphate (R02111, EC 2.4.1.1). Catalysed by glycogen phosphorylase: glgP (WBJ53_03385); 4-alpha-glucanotransferase: malQ (WBJ53_02495).
2. D-Glucose 1-phosphate <=> D-Glucose 6-phosphate (R08639, EC 5.4.2.2). Catalysed by phosphoglucomutase: WBJ53_25675.

Further reactions
- Maltodextrin <=> 1-alpha-D-[(1->4)-alpha-D-Glucosyl](n-1)-alpha-D-glucopyranoside (R01824, EC 5.4.99.15). Catalysed by (1->4)-alpha-D-glucan 1-alpha-D-glucosylmutase: treY (WBJ53_29535).
- D-Glucose 1-phosphate => CDP-glucose. CTP + D-Glucose 1-phosphate <=> Diphosphate + CDP-glucose (R00956, EC 2.7.7.33). Catalysed by glucose-1-phosphate cytidylyltransferase: rfbF (WBJ53_02430).
- D-Glucose => D-Glucose 6-phosphate. ATP + D-Glucose <=> ADP + D-Glucose 6-phosphate (R00299, EC 2.7.1.2). Catalysed by glucokinase: WBJ53_09405.
- alpha,alpha-Trehalose => D-Glucose. alpha,alpha-Trehalose + H2O <=> 2 D-Glucose (R00010, EC 3.2.1.28). Catalysed by alpha,alpha-trehalase: treF (WBJ53_03215).
- D-Glucose 6-phosphate <=> D-Fructose 6-phosphate (R00771, EC 5.3.1.9). Catalysed by glucose-6-phosphate isomerase: pgi (WBJ53_09500).
- Maltose => D-Glucose + beta-D-Glucose 1-phosphate. Maltose + Orthophosphate <=> D-Glucose + beta-D-Glucose 1-phosphate (R01555, EC 2.4.1.8). Catalysed by maltose phosphorylase: WBJ53_18130.
- Maltose => D-Glucose + Amylose. Amylose + n D-Glucose <=> n Maltose (R05196, EC 2.4.1.25). Catalysed by 4-alpha-glucanotransferase: malQ.

The pathway described above: Starch and sucrose metabolism - Spirosoma sp. SC4-14
KEGG pathway spio00500
Class: Metabolism > Carbohydrate metabolism
